Cardiolipin Biosynthesis CL(10:0/13:0/17:0/i-18:0) (SMP0177077, PW178769)

Organism: Homo sapiens
Category: Metabolite Pathway / Metabolic

Summary
Cardiolipin (CL) is an important component of the inner mitochondrial membrane where it constitutes about 20% of the total lipid composition. It is essential for the optimal function of numerous enzymes that are involved in mitochondrial energy metabolism (Wikipedia). Cardiolipin biosynthesis occurs mainly in the mitochondria, but there also exists an alternative synthesis route for CDP-diacylglycerol that takes place in the endoplasmic reticulum. This second route may supplement this pathway. All membrane-localized enzymes are coloured dark green in the image. First, dihydroxyacetone phosphate (or glycerone phosphate) from glycolysis is used by the cytosolic enzyme glycerol-3-phosphate dehydrogenase [NAD(+)] to synthesize sn-glycerol 3-phosphate. Second, the mitochondrial outer membrane enzyme glycerol-3-phosphate acyltransferase esterifies an acyl-group to the sn-1 position of sn-glycerol 3-phosphate to form 1-acyl-sn-glycerol 3-phosphate (lysophosphatidic acid or LPA). Third, the enzyme 1-acyl-sn-glycerol-3-phosphate acyltransferase converts LPA into phosphatidic acid (PA or 1,2-diacyl-sn-glycerol 3-phosphate) by esterifying an acyl-group to the sn-2 position of the glycerol backbone. PA is then transferred to the inner mitochondrial membrane to continue cardiolipin synthesis. Fourth, magnesium-dependent phosphatidate cytidylyltransferase catalyzes the conversion of PA into CDP-diacylglycerol. Fifth, CDP-diacylglycerol--glycerol-3-phosphate 3-phosphatidyltransferase synthesizes phosphatidylglycerophosphate (PGP). Sixth, phosphatidylglycerophosphatase and protein-tyrosine phosphatase dephosphorylates PGP to form phosphatidylglycerol (PG). Last, cardiolipin synthase catalyzes the synthesis of cardiolipin by transferring a phosphatidyl group from a second CDP-diacylglycerol to PG. It requires a divalent metal cation cofactor.

References
PMID 16678169, PMID 21173190, PMID 22409430, PMID 18238778, PMID 16460752, PMID 24549054, PMID 7772607, PMID 14702039, PMID 17974005